Cardiolipin Biosynthesis CL(18:1(11Z)/22:6(4Z,7Z,10Z,13Z,16Z,19Z)/22:5(4Z,7Z,10Z,13Z,16Z)/22:5(7Z,10Z,13Z,16Z,19Z)) (SMP0070770, PW071786)

Organism: Mus musculus
Category: Metabolic

Steps
1. NADH + Dihydroxyacetone phosphate + Hydrogen Ion => NAD + Glycerol 3-phosphate; catalyst: Glycerol-3-phosphate dehydrogenase [NAD(+)], cytoplasmic (Gpd1)
2. Glycerol 3-phosphate + cis-Vaccenoyl-CoA => Coenzyme A + LPA(18:1(11Z)/0:0); catalyst: Glycerol-3-phosphate acyltransferase 1, mitochondrial (Gpam)
3. Docosahexaenoyl-CoA + LPA(18:1(11Z)/0:0) => Coenzyme A + PA(18:1(11Z)/22:6(4Z,7Z,10Z,13Z,16Z,19Z)); catalyst: 1-acyl-sn-glycerol-3-phosphate acyltransferase epsilon (Agpat5)
4. Transport: PA(18:1(11Z)/22:6(4Z,7Z,10Z,13Z,16Z,19Z)) [Mitochondrial Outer Membrane] => PA(18:1(11Z)/22:6(4Z,7Z,10Z,13Z,16Z,19Z)) [Mitochondrial Inner Membrane]
5. Cytidine triphosphate + PA(18:1(11Z)/22:6(4Z,7Z,10Z,13Z,16Z,19Z)) => CDP-DG(18:1(11Z)/22:6(4Z,7Z,10Z,13Z,16Z,19Z)) + Pyrophosphate; catalyst: Phosphatidate cytidylyltransferase 2 (Cds2); EC 2.7.7.41
6. CDP-DG(18:1(11Z)/22:6(4Z,7Z,10Z,13Z,16Z,19Z)) + Glycerol 3-phosphate => Cytidine monophosphate + PGP(18:1(11Z)/22:6(4Z,7Z,10Z,13Z,16Z,19Z)); catalyst: CDP-diacylglycerol--glycerol-3-phosphate 3-phosphatidyltransferase, mitochondrial (Pgs1); EC 2.7.8.5
7. Water + PGP(18:1(11Z)/22:6(4Z,7Z,10Z,13Z,16Z,19Z)) => Phosphate + PG(18:1(11Z)/22:6(4Z,7Z,10Z,13Z,16Z,19Z)); catalyst: Phosphatidylglycerophosphatase and protein-tyrosine phosphatase 1 (Ptpmt1)
8. CDP-DG(22:5(4Z,7Z,10Z,13Z,16Z)/22:5(7Z,10Z,13Z,16Z,19Z)) + PG(18:1(11Z)/22:6(4Z,7Z,10Z,13Z,16Z,19Z)) => Cytidine monophosphate + CL(18:1(11Z)/22:6(4Z,7Z,10Z,13Z,16Z,19Z)/22:5(4Z,7Z,10Z,13Z,16Z)/22:5(7Z,10Z,13Z,16Z,19Z)); catalyst: Cardiolipin synthase (CMP-forming) (Crls1)

Linked pathways
Glycolysis via Dihydroxyacetone phosphate

Proteins
Glycerol-3-phosphate acyltransferase 1, mitochondrial (Gpam, Q61586); Phosphatidylglycerophosphatase and protein-tyrosine phosphatase 1 (Ptpmt1, Q66GT5); CDP-diacylglycerol--glycerol-3-phosphate 3-phosphatidyltransferase, mitochondrial (Pgs1, Q8BHF7); Phosphatidate cytidylyltransferase 2 (Cds2, Q99L43); 1-acyl-sn-glycerol-3-phosphate acyltransferase epsilon (Agpat5, Q9D1E8); Cardiolipin synthase (CMP-forming) (Crls1, Q80ZM8); Glycerol-3-phosphate dehydrogenase [NAD(+)], cytoplasmic (Gpd1, P13707)

Metabolites
CDP-DG(18:1(11Z)/22:6(4Z,7Z,10Z,13Z,16Z,19Z)); CDP-DG(22:5(4Z,7Z,10Z,13Z,16Z)/22:5(7Z,10Z,13Z,16Z,19Z)); CL(18:1(11Z)/22:6(4Z,7Z,10Z,13Z,16Z,19Z)/22:5(4Z,7Z,10Z,13Z,16Z)/22:5(7Z,10Z,13Z,16Z,19Z)); Coenzyme A; Cytidine monophosphate; Cytidine triphosphate; Dihydroxyacetone phosphate; Docosahexaenoyl-CoA; Glycerol 3-phosphate; Hydrogen Ion; LPA(18:1(11Z)/0:0); NAD; NADH; PA(18:1(11Z)/22:6(4Z,7Z,10Z,13Z,16Z,19Z)); PG(18:1(11Z)/22:6(4Z,7Z,10Z,13Z,16Z,19Z)); PGP(18:1(11Z)/22:6(4Z,7Z,10Z,13Z,16Z,19Z)); Phosphate; Pyrophosphate; Water; cis-Vaccenoyl-CoA

Summary
Cardiolipin (CL) is an important component of the inner mitochondrial membrane where it constitutes about 20% of the total lipid composition. It is essential for the optimal function of numerous enzymes that are involved in mitochondrial energy metabolism (Wikipedia). Cardiolipin biosynthesis occurs mainly in the mitochondria, but there also exists an alternative synthesis route for CDP-diacylglycerol that takes place in the endoplasmic reticulum. This second route may supplement this pathway. All membrane-localized enzymes are coloured dark green in the image. First, dihydroxyacetone phosphate (or glycerone phosphate) from glycolysis is used by the cytosolic enzyme glycerol-3-phosphate dehydrogenase [NAD(+)] to synthesize sn-glycerol 3-phosphate. Second, the mitochondrial outer membrane enzyme glycerol-3-phosphate acyltransferase esterifies an acyl-group to the sn-1 position of sn-glycerol 3-phosphate to form 1-acyl-sn-glycerol 3-phosphate (lysophosphatidic acid or LPA). Third, the enzyme 1-acyl-sn-glycerol-3-phosphate acyltransferase converts LPA into phosphatidic acid (PA or 1,2-diacyl-sn-glycerol 3-phosphate) by esterifying an acyl-group to the sn-2 position of the glycerol backbone. PA is then transferred to the inner mitochondrial membrane to continue cardiolipin synthesis. Fourth, magnesium-dependent phosphatidate cytidylyltransferase catalyzes the conversion of PA into CDP-diacylglycerol. Fifth, CDP-diacylglycerol--glycerol-3-phosphate 3-phosphatidyltransferase synthesizes phosphatidylglycerophosphate (PGP). Sixth, phosphatidylglycerophosphatase and protein-tyrosine phosphatase dephosphorylates PGP to form phosphatidylglycerol (PG). Last, cardiolipin synthase catalyzes the synthesis of cardiolipin by transferring a phosphatidyl group from a second CDP-diacylglycerol to PG. It requires a divalent metal cation cofactor.